Lipoic acid metabolism in Neisseria meningitidis serogroup C (strain 8013)
Subsystem of Path2Models BMID000000142762, a genome-scale metabolic model of Neisseria meningitidis serogroup C (strain 8013). It holds 4 reactions and 2 genes.
The model assigns no subsystems; reactions are grouped by the KEGG pathway of their KEGG reaction, so a group may be only a fragment of its pathway. Arrows are two-way because the pipeline did not curate directions.

reaction | equation | compartment | EC | gene rule | PMID
MNXR60506_i: protein N6-(octanoyl)lysine:sulfur sulfurtransferase | 2 5'-deoxyadenosine + 2 L-methionine zwitterion + a [lipoyl-carrier protein] N6-lipoyl-L-lysine <-> 2 S-adenosyl-L-methionine + Protein N6-(octanoyl)lysine + 2 a sulfur acceptor | intracellular | 2.8.1.8 | NMV_1218 | -
MNXR48828_i: octanoyl-[acp]:protein N6-octanoyltransferase | apoprotein + octanoyl-[acyl-carrier protein] <-> Protein N6-(octanoyl)lysine + holo-[acyl-carrier protein] | intracellular | 2.3.1.181 | NMV_1217 | -
MNXR60508_i: lipoyl-[acp]:protein N6-lipoyltransferase | holo-[acyl-carrier protein] + a [lipoyl-carrier protein] N6-lipoyl-L-lysine <-> Lipoyl-[acp] + apoprotein | intracellular | 2.3.1.181 | NMV_1217 | -
MNXR60507_i: octanoyl-[acp]:sulfur sulfurtransferase | 2 5'-deoxyadenosine + 2 L-methionine zwitterion + Lipoyl-[acp] <-> 2 S-adenosyl-L-methionine + 2 a sulfur acceptor + octanoyl-[acyl-carrier protein] | intracellular | 2.8.1.8 | NMV_1218 | -

Genes: NMV_1218, NMV_1217